KBase model GCF_000016645.1: Propanoate metabolism
Organism: Flavobacterium johnsoniae UW101
6 reactions and 4 genes.
The model file names no subsystems; reactions are grouped by the subsystem or pathway that their identifiers have in BiGG, VMH, KEGG or MetaCyc, so a group may be only a fragment of its pathway.

reaction | equation | compartment | EC | gene rule | PMID
glycerone-phosphate phosphate-lyase (methylglyoxal-forming) | Glycerone-phosphate → Phosphate + 2-Oxopropanal | cytosol | 4.2.3.3 | FJOH_RS23695 | -
ATP:propanoate adenylyltransferase | PPi + Propionyladenylate → ATP + Propionate | cytosol | 6.2.1.1, 6.2.1.17 | acs [FJOH_RS14840] | -
Propanoate:CoA ligase (ADP-forming) | ATP + CoA + Propionate ⇌ ADP + Phosphate + Propionyl-CoA | cytosol | 6.2.1.13 | acs [FJOH_RS14840] | -
propanoyl-CoA:phosphate propanoyltransferase | Phosphate + Propionyl-CoA ⇌ CoA + Propionyl phosphate | cytosol | 2.3.1.-, 2.3.1.222, 2.3.1.8 | pta [FJOH_RS18250] | -
ATP:propanoate phosphotransferase | ATP + Propionate ⇌ ADP + Propionyl phosphate | cytosol | 2.7.2.1, 2.7.2.15 | FJOH_RS18245 | -
Propionyladenylate:CoA propionyltransferase | CoA + Propionyladenylate → AMP + H+ + Propionyl-CoA | cytosol | 6.2.1.1, 6.2.1.17 | acs [FJOH_RS14840] | -